One subsystem of MD3 (SystemsBioinformatics/pub-data), a genome-scale metabolic model of an organism or community that the file does not name: 5 reactions and 7 genes.

1. Glutamine synthetase, EC 6.3.1.2
   ATP + L-Glutamate + Ammonium → ADP + L-Glutamine + H+ + Phosphate  (cytosol)
   Genes: BP1596

2. Glutamyl-tRNA(Gln) amidotransferase, EC 6.3.5.7
   ATP + L-Glutamine + L-Glutamyl-tRNA(Gln) + H2O → ADP + L-Glutaminyl-tRNA(Gln) + L-Glutamate + H+ + Phosphate  (cytosol)
   Genes: BP0371 and BP0372 and BP0373

3. Glutamate dehydrogenase  NAD, EC 1.4.1.2, 1.4.1.3, 1.4.1.4
   L-Glutamate + H2O + NAD+ ⇌ 2-Oxoglutarate + H+ + NADH + Ammonium  (cytosol)
   Genes: BP1857 or BP0368

4. Glutamate dehydrogenase (NADP), EC 1.4.1.13, 1.4.1.3, 1.4.1.4
   L-Glutamate + H2O + NADP+ ⇌ 2-Oxoglutarate + H+ + NADPH + Ammonium  (cytosol)
   Genes: BP1857 or BP0368

5. Glutamate synthase (NADPH), EC 1.4.1.13
   2-Oxoglutarate + L-Glutamine + H+ + NADPH → 2 L-Glutamate + NADP+  (cytosol)
   Genes: BP3754

Genes: BP1596, BP0371, BP0372, BP0373, BP1857, BP0368, BP3754

Subsystem: Glutamate Metabolism